Chloroalkane and chloroalkene degradation in an organism or community that the file does not name
Subsystem of HOT1A3_2OrMore_gapfill_model_SEED_model (wosnat/HOT1A3-model), a genome-scale metabolic model of an organism or community that the file does not name. It holds 6 reactions and 5 genes.
The model file names no subsystems; reactions are grouped by the subsystem or pathway that their identifiers have in BiGG, VMH, KEGG or MetaCyc, so a group may be only a fragment of its pathway.

1. cis-1,3-Dichloropropene chlorohydrolase (rxn03669_c0), EC 3.8.1.5
   H2O + cis-1,3-Dichloropropene ⇌ H+ + Cl- + cis-3-Chloro-2-propene-1-ol  (cytosol_0)
   Genes: ACZ81_RS08645

2. 1,2-Dichloroethane halidohydrolase (rxn03596_c0), EC 3.8.1.5
   H2O + Dutch liquid ⇌ H+ + Cl- + 2-Chloroethanol  (cytosol_0)
   Genes: ACZ81_RS08645

3. trans-1,3-Dichloropropene chlorohydrolase (rxn03668_c0), EC 3.8.1.5
   H2O + trans-1,3-Dichloropropene ⇌ H+ + Cl- + trans-3-Chloro-2-propene-1-ol  (cytosol_0)
   Genes: ACZ81_RS08645

4. trans-3-Chloro-2-propene-1-ol:NAD+ oxidoreductase (rxn14054_c0), EC 1.1.1.1
   NAD + trans-3-Chloro-2-propene-1-ol ⇌ NADH + H+ + 3-Chloroallyl aldehyde  (cytosol_0)
   Genes: ACZ81_RS02770 or ACZ81_RS15785

5. 2 chloroethanol cytochrome c oxidoreductase (rxn03597_c0), EC 1.1.2.8
   Pyrroloquinoline-quinone + 2-Chloroethanol ⇌ PQQH2 + 2-Chloroethanal  (cytosol_0)
   Genes: ACZ81_RS05725 or ACZ81_RS15895

6. cis-3-Chloro-2-propene-1-ol:NAD+ oxidoreductase (rxn14089_c0), EC 1.1.1.1
   NAD + cis-3-Chloro-2-propene-1-ol ⇌ NADH + H+ + cis-3-Chloroallyl aldehyde  (cytosol_0)
   Genes: ACZ81_RS15785 or ACZ81_RS02770

Genes: ACZ81_RS05725, ACZ81_RS15895, ACZ81_RS08645, ACZ81_RS02770, ACZ81_RS15785